Peptidoglycan biosynthesis in an organism or community that the file does not name
Subsystem of bin28.fa_assembly.RAST.mdl (vicru93/Community-scale-metabolic-modelling-in-AD), a genome-scale metabolic model of an organism or community that the file does not name. It holds 3 reactions and 2 genes.
The model file names no subsystems; reactions are grouped by the subsystem or pathway that their identifiers have in BiGG, VMH, KEGG or MetaCyc, so a group may be only a fragment of its pathway.

- H2O + Bactoprenyl diphosphate => Phosphate + 2 H+ + Undecaprenylphosphate in the cytosol. Undecaprenyl-diphosphate phosphohydrolase (EC 3.6.1.27), encoded by bin28.fa_assembly.RAST.CDS.850 and bin28.fa_assembly.RAST.CDS.850_mRNA.
- UDP-N-acetylmuramoyl-L-alanyl-D-glutamyl-6-carboxy-L-lysyl-D-alanyl- D-alanine + Undecaprenylphosphate => UMP + Undecaprenyl-diphospho-N-acetylmuramoyl-L-alanyl-D-glutamyl-meso-2-6-diaminopimeloyl-D-alanyl-D-alanine in the cytosol. UDP-N-acetylmuramoyl-L-alanyl-gamma-D-glutamyl-meso-2,6-diaminopimeloyl-D-alanyl-D-alanine:undecaprenyl-phosphate phospho-N-acetylmuramoyl-pentapeptide-transferase (EC 2.7.8.13), no gene assigned.
- Undecaprenyl-diphospho-N-acetylmuramoyl-L-alanyl-D-glutamyl-meso-2-6-diaminopimeloyl-D-alanyl-D-alanine + UDP-N-acetylglucosamine => UDP + Undecaprenyl-diphospho-N-acetylmuramoyl--N-acetylglucosamine-L-ala-D-glu-meso-2-6-diaminopimeloyl-D-ala-D-ala in the cytosol. UDP-N-acetyl-D-glucosamine:undecaprenyl-diphospho-N-acetylmuramoyl-L-alanyl-gamma-D-glutamyl-meso-2,6-diaminopimeloyl-D-alanyl-D-alanine 4-beta-N-acetylglucosaminlytransferase (EC 2.4.1.227), no gene assigned.